Limonene and pinene degradation in Verrucosispora maris (strain AB-18-032)
Subsystem of Path2Models BMID000000140965, a genome-scale metabolic model of Verrucosispora maris (strain AB-18-032). It holds 4 reactions and 2 genes.
The model assigns no subsystems; reactions are grouped by the KEGG pathway of their KEGG reaction, so a group may be only a fragment of its pathway. Arrows are two-way because the pipeline did not curate directions.

1. alpha-Pinene dehydrogenase (MNXR60106_i), EC 1.14.-.-
   H2O + Myrtenol + an oxidized electron acceptor <-> AH2 + dioxygen + alpha-pinene  (intracellular)
   Genes: VAB18032_15055
   KEGG R06401

2. alpha-Pinene monooxygenase (MNXR60109_i), EC 1.14.-.-
   H2O + pinocarveol <-> 2 H(+) + dioxygen + alpha-pinene + 2 e(-)  (intracellular)
   Genes: VAB18032_15055
   KEGG R06404

3. trans-2-Methyl-5-isopropylhexa-2,5-dienoyl-CoA hydro-lyase (MNXR4971_i), EC 4.2.1.17
   3-Hydroxy-2,6-dimethyl-5-methylene-heptanoyl-CoA <-> trans-2-Methyl-5-isopropylhexa-2,5-dienoyl-CoA + H2O  (intracellular)
   Genes: VAB18032_15685
   KEGG R06412

4. cis-2-Methyl-5-isopropylhexa-2,5-dienoyl-CoA hydro-lyase (MNXR1023_i), EC 4.2.1.17
   3-Hydroxy-2,6-dimethyl-5-methylene-heptanoyl-CoA <-> cis-2-Methyl-5-isopropylhexa-2,5-dienoyl-CoA + H2O  (intracellular)
   Genes: VAB18032_15685
   KEGG R06411